Fructose and mannose metabolism in Methylomonas koyamae
Subsystem of mko_add_c0_from_modelseed (xinlia/BuildGEM), a genome-scale metabolic model of Methylomonas koyamae. It holds 8 reactions.
The model file names no subsystems; reactions are grouped by the subsystem or pathway that their identifiers have in BiGG, VMH, KEGG or MetaCyc, so a group may be only a fragment of its pathway.

1. ATP:D-fructose 6-phosphotransferase, EC 2.7.1.1, 2.7.1.4
   D-Fructose + ATP => ADP + H+ + 6-O-phosphonato-beta-D-fructofuranose  (cytosol)

2. diphosphate:beta-D-fructose-6-phosphate 1-phosphotransferase, EC 2.7.1.90
   PPi + 6-O-phosphonato-beta-D-fructofuranose <=> Phosphate + H+ + 1,6-di-O-phosphonato-beta-D-fructofuranose  (cytosol)

3. D-mannose-6-phosphate aldose-ketose-isomerase, EC 5.3.1.8
   D-mannose-6-phosphate <=> 6-O-phosphonato-beta-D-fructofuranose  (cytosol)

4. D-Mannose 6-phosphate 1,6-phosphomutase, EC 5.4.2.8
   D-mannose-6-phosphate <=> D-Mannose1-phosphate  (cytosol)

5. GTP:alpha-D-mannose-1-phosphate guanylyltransferase, EC 2.7.7.13
   GTP + D-Mannose1-phosphate => PPi + GDP-mannose  (cytosol)

6. GDP-mannose 4,6-hydro-lyase (GDP-4-dehydro-6-deoxy-D-mannose-forming), EC 4.2.1.47
   GDP-mannose => H2O + GDP-4-dehydro-D-rhamnose  (cytosol)

7. GDP-L-fucose:NADP+ 4-oxidoreductase (3,5-epimerizing), EC 1.1.1.271
   GDP-L-fucose + NADP => GDP-4-dehydro-D-rhamnose + NADPH + H+  (cytosol)

8. D-Fructose 1-phosphate D-glyceraldehyde-3-phosphate-lyase, EC 4.1.2.13
   D-fructose-1-phosphate <=> D-Glyceraldehyde + Glycerone-phosphate  (cytosol)